# Glycerolipid metabolism - Saccharolobus islandicus M.16.4
KEGG pathway sid00561
Organism: Saccharolobus islandicus M.16.4 (Prokaryotes > Archaea > Thermoproteota > Saccharolobus)
Projected from a reference pathway through KEGG orthologs, so not all of it need apply to this organism.
Class: Metabolism > Lipid metabolism

## Reactions
- UDP-glucose => UDP-6-sulfoquinovose. UDP-glucose + Sulfite <=> UDP-6-sulfoquinovose + H2O (R05775, EC 3.13.1.1). Catalysed by UDP-sulfoquinovose synthase: M164_2711.
- Glycerol => sn-Glycerol 3-phosphate. ATP + Glycerol <=> ADP + sn-Glycerol 3-phosphate (R00847, EC 2.7.1.30). Catalysed by glycerol kinase: M164_0539.
- D-Glycerate => 2-Phospho-D-glycerate. D-Glycerate + ATP <=> 2-Phospho-D-glycerate + ADP (R08572, EC 2.7.1.165). Catalysed by glycerate 2-kinase: M164_1468.
